A KEGG organism pathway
Organism: Salimicrobium jeotgali (Prokaryotes > Bacteria > Bacilli > Salimicrobium)
Genes are placed on KEGG's reference pathway by orthology. The organism may not use every step.

## Reaction sequence 1
(1) Pyruvate => (S)-2-Acetolactate. (S)-2-Acetolactate + CO2 <=> 2 Pyruvate (R00226, EC 2.2.1.6). Catalysed by acetolactate synthase I/II/III large subunit: AAV35_002825, AAV35_008010; acetolactate synthase I/III small subunit: AAV35_008005.
(2) (S)-2-Acetolactate <=> 3-Hydroxy-3-methyl-2-oxobutanoic acid (R05071, EC 1.1.1.86). Catalysed by ketol-acid reductoisomerase: AAV35_008000.
(3) 3-Hydroxy-3-methyl-2-oxobutanoic acid => (R)-2,3-Dihydroxy-3-methylbutanoate. (R)-2,3-Dihydroxy-3-methylbutanoate + NADP+ <=> 3-Hydroxy-3-methyl-2-oxobutanoic acid + NADPH + H+ (R04440, EC 1.1.1.86). Catalysed by ketol-acid reductoisomerase: AAV35_008000.
Alternative to steps 2-3: (S)-2-Acetolactate => (R)-2,3-Dihydroxy-3-methylbutanoate. (R)-2,3-Dihydroxy-3-methylbutanoate + NADP+ <=> (S)-2-Acetolactate + NADPH + H+ (R04439, EC 1.1.1.86). Catalysed by ketol-acid reductoisomerase: AAV35_008000.
(4) (R)-2,3-Dihydroxy-3-methylbutanoate => 3-Methyl-2-oxobutanoic acid. (R)-2,3-Dihydroxy-3-methylbutanoate <=> 3-Methyl-2-oxobutanoic acid + H2O (R04441, EC 4.2.1.9). Catalysed by dihydroxy-acid dehydratase: AAV35_003590.
(5) 3-Methyl-2-oxobutanoic acid <=> L-Valine. L-Valine + 2-Oxoglutarate <=> 3-Methyl-2-oxobutanoic acid + L-Glutamate (R01214, EC 2.6.1.42). Catalysed by branched-chain amino acid aminotransferase: AAV35_008015, AAV35_008060.
(6) New starting compound: 2-Oxobutanoate => (S)-2-Aceto-2-hydroxybutanoate. Pyruvate + 2-Oxobutanoate <=> (S)-2-Aceto-2-hydroxybutanoate + CO2 (R08648, EC 2.2.1.6). Catalysed by acetolactate synthase I/II/III large subunit: AAV35_002825, AAV35_008010; acetolactate synthase I/III small subunit: AAV35_008005.
(7) (S)-2-Aceto-2-hydroxybutanoate <=> (R)-3-Hydroxy-3-methyl-2-oxopentanoate (R05069, EC 1.1.1.86). Catalysed by ketol-acid reductoisomerase: AAV35_008000.
(8) (R)-3-Hydroxy-3-methyl-2-oxopentanoate => (R)-2,3-Dihydroxy-3-methylpentanoate. (R)-2,3-Dihydroxy-3-methylpentanoate + NADP+ <=> (R)-3-Hydroxy-3-methyl-2-oxopentanoate + NADPH + H+ (R05068, EC 1.1.1.86). Catalysed by ketol-acid reductoisomerase: AAV35_008000.
(9) (R)-2,3-Dihydroxy-3-methylpentanoate => (S)-3-Methyl-2-oxopentanoic acid. (R)-2,3-Dihydroxy-3-methylpentanoate <=> (S)-3-Methyl-2-oxopentanoic acid + H2O (R05070, EC 4.2.1.9). Catalysed by dihydroxy-acid dehydratase: AAV35_003590.
(10) (S)-3-Methyl-2-oxopentanoic acid <=> L-Isoleucine. L-Isoleucine + 2-Oxoglutarate <=> (S)-3-Methyl-2-oxopentanoic acid + L-Glutamate (R02199, EC 2.6.1.42). Catalysed by branched-chain amino acid aminotransferase: AAV35_008015, AAV35_008060.

## Reaction sequence 2
(1) Oxaloacetate + Acetyl-CoA => Citrate. Citrate + CoA <=> Acetyl-CoA + H2O + Oxaloacetate (R00351, EC 2.3.3.1, 2.3.3.5). Catalysed by citrate synthase: AAV35_003765; 2-methylcitrate synthase: AAV35_004680.
(2) Citrate => Isocitrate. Citrate <=> cis-Aconitate + H2O (R01325, EC 4.2.1.3). Catalysed by aconitate hydratase A / 2-methylisocitrate dehydratase: AAV35_001650, AAV35_006655. Then: Isocitrate <=> cis-Aconitate + H2O (R01900, EC 4.2.1.3). Catalysed by aconitate hydratase A / 2-methylisocitrate dehydratase: AAV35_001650, AAV35_006655. Alternatively: Citrate <=> Isocitrate (R01324, EC 4.2.1.3). Catalysed by aconitate hydratase A / 2-methylisocitrate dehydratase: AAV35_001650, AAV35_006655.
(3) Isocitrate => 2-Oxoglutarate. Isocitrate + NADP+ <=> Oxalosuccinate + NADPH + H+ (R01899, EC 1.1.1.42). Catalysed by isocitrate dehydrogenase: AAV35_004685. Then: Oxalosuccinate <=> 2-Oxoglutarate + CO2 (R00268, EC 1.1.1.42). Catalysed by isocitrate dehydrogenase: AAV35_004685. Alternatively: Isocitrate + NADP+ <=> 2-Oxoglutarate + CO2 + NADPH + H+ (R00267, EC 1.1.1.42). Catalysed by isocitrate dehydrogenase: AAV35_004685.

## Reaction sequence 3
(1) L-Glutamate => N-Acetyl-L-glutamate. Acetyl-CoA + L-Glutamate <=> CoA + N-Acetyl-L-glutamate (R00259, EC 2.3.1.1). Catalysed by glutamate N-acetyltransferase / amino-acid N-acetyltransferase: AAV35_009600.
(2) N-Acetyl-L-glutamate => N-Acetyl-L-glutamate 5-phosphate. ATP + N-Acetyl-L-glutamate <=> ADP + N-Acetyl-L-glutamate 5-phosphate (R02649, EC 2.7.2.8). Catalysed by acetylglutamate kinase: AAV35_009595.
(3) N-Acetyl-L-glutamate 5-phosphate => N-Acetyl-L-glutamate 5-semialdehyde. N-Acetyl-L-glutamate 5-semialdehyde + Orthophosphate + NADP+ <=> N-Acetyl-L-glutamate 5-phosphate + NADPH + H+ (R03443, EC 1.2.1.38). Catalysed by N-acetyl-gamma-glutamyl-phosphate reductase: AAV35_009605.
(4) N-Acetyl-L-glutamate 5-semialdehyde => N-Acetylornithine. N-Acetylornithine + 2-Oxoglutarate <=> N-Acetyl-L-glutamate 5-semialdehyde + L-Glutamate (R02283, EC 2.6.1.11). Catalysed by acetylornithine/N-succinyldiaminopimelate aminotransferase: AAV35_009590.
(5) N-Acetylornithine => L-Ornithine. N-Acetylornithine + L-Glutamate <=> L-Ornithine + N-Acetyl-L-glutamate (R02282, EC 2.3.1.35). Catalysed by glutamate N-acetyltransferase / amino-acid N-acetyltransferase: AAV35_009600.

## Reaction sequence 4
(1) 3-Methyl-2-oxobutanoic acid + Acetyl-CoA => alpha-Isopropylmalate. alpha-Isopropylmalate + CoA <=> Acetyl-CoA + 3-Methyl-2-oxobutanoic acid + H2O (R01213, EC 2.3.3.13). Catalysed by 2-isopropylmalate synthase: AAV35_007995.
(2) alpha-Isopropylmalate => (2R,3S)-3-Isopropylmalate. alpha-Isopropylmalate <=> 2-Isopropylmaleate + H2O (R03968, EC 4.2.1.33). Catalysed by 3-isopropylmalate/(R)-2-methylmalate dehydratase large subunit: AAV35_007985; 3-isopropylmalate/(R)-2-methylmalate dehydratase small subunit: AAV35_007980. Then: (2R,3S)-3-Isopropylmalate <=> 2-Isopropylmaleate + H2O (R04001, EC 4.2.1.33). Catalysed by 3-isopropylmalate/(R)-2-methylmalate dehydratase large subunit: AAV35_007985; 3-isopropylmalate/(R)-2-methylmalate dehydratase small subunit: AAV35_007980.
(3) (2R,3S)-3-Isopropylmalate => 4-Methyl-2-oxopentanoate. (2R,3S)-3-Isopropylmalate + NAD+ <=> (2S)-2-Isopropyl-3-oxosuccinate + NADH + H+ (R04426, EC 1.1.1.85). Catalysed by 3-isopropylmalate dehydrogenase: AAV35_007990. Then: 4-Methyl-2-oxopentanoate + CO2 <=> (2S)-2-Isopropyl-3-oxosuccinate (R01652). Non-enzymatic.

## Reaction sequence 5
(1) L-Aspartate => 4-Phospho-L-aspartate. ATP + L-Aspartate <=> ADP + 4-Phospho-L-aspartate (R00480, EC 2.7.2.4). Catalysed by aspartate kinase: AAV35_005775, AAV35_006850.
(2) 4-Phospho-L-aspartate => L-Aspartate 4-semialdehyde. L-Aspartate 4-semialdehyde + Orthophosphate + NADP+ <=> 4-Phospho-L-aspartate + NADPH + H+ (R02291, EC 1.2.1.11). Catalysed by aspartate-semialdehyde dehydrogenase: AAV35_006855.
(3) L-Aspartate 4-semialdehyde => L-2,4-Diaminobutanoate. L-Glutamate + L-Aspartate 4-semialdehyde <=> 2-Oxoglutarate + L-2,4-Diaminobutanoate (R06977, EC 2.6.1.76). Catalysed by diaminobutyrate-2-oxoglutarate transaminase: AAV35_008030.
(4) L-2,4-Diaminobutanoate => N(gamma)-Acetyldiaminobutyrate. L-2,4-Diaminobutanoate + Acetyl-CoA <=> N(gamma)-Acetyldiaminobutyrate + CoA (R06978, EC 2.3.1.178). Catalysed by L-2,4-diaminobutyric acid acetyltransferase: AAV35_008025.
(5) N(gamma)-Acetyldiaminobutyrate => Ectoine. N(gamma)-Acetyldiaminobutyrate <=> H2O + Ectoine (R06979, EC 4.2.1.108). Catalysed by L-ectoine synthase: ectC (AAV35_008035).

## Reaction sequence 6 (genes listed for only part of it)
(1) Pyruvate => (R)-2-Methylmalate. Reaction R07399. No gene is listed for this step.
(2) (R)-2-Methylmalate => 2-Methylmaleate. (R)-2-Methylmalate <=> 2-Methylmaleate + H2O (R03896, EC 4.2.1.35). Catalysed by 3-isopropylmalate/(R)-2-methylmalate dehydratase large subunit: AAV35_007985; 3-isopropylmalate/(R)-2-methylmalate dehydratase small subunit: AAV35_007980.
(3) 2-Methylmaleate => D-erythro-3-Methylmalate. 2-Methylmaleate + H2O <=> D-erythro-3-Methylmalate (R03898, EC 4.2.1.35). Catalysed by 3-isopropylmalate/(R)-2-methylmalate dehydratase large subunit: AAV35_007985; 3-isopropylmalate/(R)-2-methylmalate dehydratase small subunit: AAV35_007980.
(4) D-erythro-3-Methylmalate => 2-Oxobutanoate. 2-Oxobutanoate + CO2 + NADH + H+ <=> D-erythro-3-Methylmalate + NAD+ (R00994, EC 1.1.1.85). Catalysed by 3-isopropylmalate dehydrogenase: AAV35_007990.

## Further reactions
Links 2-Oxoglutarate + L-Phenylalanine and L-Glutamate + Phenylpyruvate. L-Phenylalanine + 2-Oxoglutarate <=> Phenylpyruvate + L-Glutamate (R00694, EC 2.6.1.1). Catalysed by aspartate aminotransferase: AAV35_006245.
Links 2-Oxoglutarate + L-Tyrosine and L-Glutamate + 3-(4-Hydroxyphenyl)pyruvate. L-Tyrosine + 2-Oxoglutarate <=> 3-(4-Hydroxyphenyl)pyruvate + L-Glutamate (R00734, EC 2.6.1.1). Catalysed by aspartate aminotransferase: AAV35_006245.
2-Oxoglutarate => Succinyl-CoA. 2-Oxoglutarate + CoA + NAD+ <=> Succinyl-CoA + CO2 + NADH + H+ (R08549, EC 1.2.1.105). Catalysed by 2-oxoglutarate dehydrogenase E1 component: AAV35_009805; dihydrolipoyl dehydrogenase: AAV35_005815, AAV35_007685; 2-oxoglutarate dehydrogenase E2 component (dihydrolipoamide succinyltransferase): AAV35_009800.
2-Oxoadipate => Glutaryl-CoA. 2-Oxoadipate + CoA + NAD+ <=> Glutaryl-CoA + CO2 + NADH + H+ (R01933, EC 1.2.1.-). Catalysed by dihydrolipoyl dehydrogenase: AAV35_005815, AAV35_007685; 2-oxoglutarate dehydrogenase E2 component (dihydrolipoamide succinyltransferase): AAV35_009800.
Pyruvate => Acetyl-CoA. Pyruvate + CoA + NAD+ <=> Acetyl-CoA + CO2 + NADH + H+ (R00209, EC 1.2.1.104). Catalysed by pyruvate dehydrogenase E1 component subunit alpha: AAV35_007700; pyruvate dehydrogenase E1 component subunit beta: AAV35_007695; dihydrolipoyl dehydrogenase: AAV35_005815, AAV35_007685; pyruvate dehydrogenase E2 component (dihydrolipoyllysine-residue acetyltransferase): AAV35_007690.
3-Methyl-2-oxobutanoic acid => 2-Methylpropanoyl-CoA. 3-Methyl-2-oxobutanoic acid + CoA + NAD+ <=> 2-Methylpropanoyl-CoA + CO2 + NADH + H+ (R01210, EC 1.2.1.25). Catalysed by 2-oxoisovalerate dehydrogenase E1 component subunit alpha: AAV35_005820; 2-oxoisovalerate dehydrogenase E1 component subunit beta: AAV35_005825; dihydrolipoyl dehydrogenase: AAV35_005815, AAV35_007685; 2-oxoisovalerate dehydrogenase E2 component (dihydrolipoyl transacylase): AAV35_005830.
2-Oxobutanoate <=> (S)-2-Aminobutanoate. (S)-2-Aminobutanoate + 2-Oxoglutarate <=> 2-Oxobutanoate + L-Glutamate (R10991, EC 2.6.1.42). Catalysed by branched-chain amino acid aminotransferase: AAV35_008015, AAV35_008060.
(S)-3-Methyl-2-oxopentanoic acid => (S)-2-Methylbutanoyl-CoA. (S)-3-Methyl-2-oxopentanoic acid + CoA + NAD+ <=> (S)-2-Methylbutanoyl-CoA + CO2 + NADH + H+ (R03171, EC 1.2.1.25). Catalysed by 2-oxoisovalerate dehydrogenase E1 component subunit alpha: AAV35_005820; 2-oxoisovalerate dehydrogenase E1 component subunit beta: AAV35_005825; dihydrolipoyl dehydrogenase: AAV35_005815, AAV35_007685; 2-oxoisovalerate dehydrogenase E2 component (dihydrolipoyl transacylase): AAV35_005830.
Oxaloacetate <=> L-Aspartate. L-Aspartate + 2-Oxoglutarate <=> Oxaloacetate + L-Glutamate (R00355, EC 2.6.1.1). Catalysed by aspartate aminotransferase: AAV35_006245.
alpha-Isopropylmalate => (2R,3S)-3-Isopropylmalate. (2R,3S)-3-Isopropylmalate <=> alpha-Isopropylmalate (R10170, EC 4.2.1.33). Catalysed by 3-isopropylmalate/(R)-2-methylmalate dehydratase large subunit: AAV35_007985; 3-isopropylmalate/(R)-2-methylmalate dehydratase small subunit: AAV35_007980.
(2R,3S)-3-Isopropylmalate => 4-Methyl-2-oxopentanoate. (2R,3S)-3-Isopropylmalate + NAD+ <=> 4-Methyl-2-oxopentanoate + CO2 + NADH + H+ (R10052, EC 1.1.1.85). Catalysed by 3-isopropylmalate dehydrogenase: AAV35_007990.
4-Methyl-2-oxopentanoate <=> L-Leucine. L-Leucine + 2-Oxoglutarate <=> 4-Methyl-2-oxopentanoate + L-Glutamate (R01090, EC 2.6.1.42). Catalysed by branched-chain amino acid aminotransferase: AAV35_008015, AAV35_008060.
4-Methyl-2-oxopentanoate => 3-Methylbutanoyl-CoA. 4-Methyl-2-oxopentanoate + CoA + NAD+ <=> 3-Methylbutanoyl-CoA + CO2 + NADH + H+ (R01651, EC 1.2.1.25). Catalysed by 2-oxoisovalerate dehydrogenase E1 component subunit alpha: AAV35_005820; 2-oxoisovalerate dehydrogenase E1 component subunit beta: AAV35_005825; dihydrolipoyl dehydrogenase: AAV35_005815, AAV35_007685; 2-oxoisovalerate dehydrogenase E2 component (dihydrolipoyl transacylase): AAV35_005830.
2-(2'-Methylthio)ethylmalic acid <=> 3-(2'-Methylthio)ethylmalic acid (R08620, EC 4.2.1.170). Catalysed by 3-isopropylmalate/(R)-2-methylmalate dehydratase large subunit: AAV35_007985.
Links 2-Oxo-5-methylthiopentanoic acid and Homomethionine. 2-Oxo-5-methylthiopentanoic acid + L-Amino acid <=> Homomethionine + 2-Oxo acid (R08622, EC 2.6.1.-). Catalysed by branched-chain amino acid aminotransferase: AAV35_008015, AAV35_008060.
2-(3'-Methylthio)propylmalic acid <=> 3-(3'-Methylthio)propylmalic acid (R08624, EC 4.2.1.170). Catalysed by 3-isopropylmalate/(R)-2-methylmalate dehydratase large subunit: AAV35_007985.
Links 2-Oxo-6-methylthiohexanoic acid and Dihomomethionine. 2-Oxo-6-methylthiohexanoic acid + L-Amino acid <=> Dihomomethionine + 2-Oxo acid (R08626, EC 2.6.1.-). Catalysed by branched-chain amino acid aminotransferase: AAV35_008015, AAV35_008060.
2-(4'-Methylthio)butylmalic acid <=> 3-(4'-Methylthio)butylmalic acid (R08628, EC 4.2.1.170). Catalysed by 3-isopropylmalate/(R)-2-methylmalate dehydratase large subunit: AAV35_007985.
2-(5'-Methylthio)pentylmalic acid <=> 3-(5'-Methylthio)pentylmalic acid (R08634, EC 4.2.1.170). Catalysed by 3-isopropylmalate/(R)-2-methylmalate dehydratase large subunit: AAV35_007985.
2-(6'-Methylthio)hexylmalic acid <=> 3-(6'-Methylthio)hexylmalic acid (R08641, EC 4.2.1.170). Catalysed by 3-isopropylmalate/(R)-2-methylmalate dehydratase large subunit: AAV35_007985.
2-(7'-Methylthio)heptylmalic acid <=> 3-(7'-Methylthio)heptylmalic acid (R08645, EC 4.2.1.170). Catalysed by 3-isopropylmalate/(R)-2-methylmalate dehydratase large subunit: AAV35_007985.

Name of this pathway: 2-Oxocarboxylic acid metabolism - Salimicrobium jeotgali
KEGG pathway sje01210
Class: Pathway map

## Modules complete in this genome
Valine/isoleucine biosynthesis, pyruvate => valine / 2-oxobutanoate => isoleucine (M00019)
Ornithine biosynthesis, glutamate => ornithine (M00028)
Ectoine biosynthesis, aspartate => ectoine (M00033)
Citrate cycle, first carbon oxidation, oxaloacetate => 2-oxoglutarate (M00010)
Citrate cycle, second carbon oxidation, 2-oxoglutarate => oxaloacetate (M00011)
Leucine biosynthesis, 2-oxoisovalerate => 2-oxoisocaproate (M00432)
Pyruvate oxidation, pyruvate => acetyl-CoA (M00307)
